# Sulfur cycle - Arcobacter sp. L
KEGG pathway arc01320
Organism: Arcobacter sp. L (Prokaryotes > Bacteria > Campylobacterota > Arcobacter)
The steps and any description are KEGG's general ones. This genome's genes are matched to them by orthology.
Class: Pathway map

Sulfur is one of the six most common chemical elements CHNOPS that constitute living organisms. This map shows a biogeochemical cycle of sulfur compounds and how different microorganisms are responsible for chemical transformations under different environments including atmospheric, hydrospheric and lithospheric environments. Details of chemical reactions and responsible enzymes are shown in map00920 for Sulfur metabolism. Here chemical transformations are represented by KEGG modules, including sulfur reduction from elemental sulfur to hydrogen sulfide by sulfur-reducing bacteria and archaea, sulfide oxidation from hydrogen sulfide to elemental sulfur by sulfur-oxidizing phototrophs, sulfur oxidataion from thiosulfate to sulfate by sulfur-oxidizing chemotrophs, dissimilatory sulfate reduction by sulfate-reducing bacteria and archaea, and assimilatory sulfate reduction by both prokaryotes and eukaryotes excluding animals.

Assimilatory sulfate reduction, sulfate => H2S (module M00176, partly present)
1. Sulfate => Adenylyl sulfate. ATP + Sulfate <=> Diphosphate + Adenylyl sulfate (R00529, EC 2.7.7.4). Catalysed by sulfate adenylyltransferase subunit 1: ABLL_2807; sulfate adenylyltransferase subunit 2: ABLL_2806.
2. Adenylyl sulfate => 3'-Phosphoadenylyl sulfate. Reaction R00509. No gene is listed for this step.
3. 3'-Phosphoadenylyl sulfate => Sulfite. Thioredoxin + 3'-Phosphoadenylyl sulfate <=> Thioredoxin disulfide + Sulfite + Adenosine 3',5'-bisphosphate (R02021, EC 1.8.4.8). Catalysed by phosphoadenosine phosphosulfate reductase: ABLL_2805.
4. Sulfite => Hydrogen sulfide. Hydrogen sulfide + 6 Oxidized ferredoxin + 3 H2O <=> Sulfite + 6 Reduced ferredoxin + 6 H+ (R00859, EC 1.8.7.1). Catalysed by sulfite reductase (ferredoxin): ABLL_2501, ABLL_2808.

Further reactions
  Thiosulfate => Tetrathionate. 2 Thiosulfate + 2 Ferricytochrome c <=> Tetrathionate + 2 Ferrocytochrome c (R00029, EC 1.8.2.2). Catalysed by thiosulfate dehydrogenase: ABLL_1136.
  Thiosulfate => Sulfate. Thiosulfate + 5 H2O + 8 Ferricytochrome c <=> 2 Sulfate + 8 Ferrocytochrome c + 10 H+ (R10151). Catalysed by L-cysteine S-thiosulfotransferase: ABLL_0691; L-cysteine S-thiosulfotransferase: ABLL_0688; S-sulfosulfanyl-L-cysteine sulfohydrolase: ABLL_0693; sulfane dehydrogenase subunit SoxC: ABLL_0686; sulfur-oxidizing protein SoxY: ABLL_0689; sulfur-oxidizing protein SoxZ: ABLL_0690; S-disulfanyl-L-cysteine oxidoreductase SoxD: ABLL_0687.
  Hydrogen sulfide => Sulfur. Hydrogen sulfide + 2 Ferricytochrome c <=> Sulfur + 2 Ferrocytochrome c + 2 H+ (R09499, EC 1.8.2.3). Catalysed by sulfide dehydrogenase [flavocytochrome c] flavoprotein chain: ABLL_1981; cytochrome subunit of sulfide dehydrogenase: ABLL_1980.
  Hydrogen sulfide => L-Cysteine. O-Acetyl-L-serine + Hydrogen sulfide <=> L-Cysteine + Acetate (R00897, EC 2.5.1.47). Catalysed by cysteine synthase: ABLL_2803.

Modules complete in this genome
  Cysteine biosynthesis, serine => cysteine (M00021)
  Sulfur oxidation, SOX system, thiosulfate => sulfate (M00595)
  Sulfide oxidation, sulfide => sulfur (M00985)
